One subsystem of Path2Models BMID000000141713, a genome-scale metabolic model of Ureaplasma urealyticum serovar 10 (strain ATCC 33699 / Western): 6 reactions and 1 gene.
The model assigns no subsystems; reactions are grouped by the KEGG pathway of their KEGG reaction, so a group may be only a fragment of its pathway. Arrows are two-way because the pipeline did not curate directions.

- H(+) + NADH(2-) + folate <=> dihydrofolate(2-) + NAD(+) in the intracellular. dihydrofolate:NAD+ oxidoreductase (EC 1.5.1.3), encoded by UUR10_0127. KEGG R02235.
- H(+) + NADH(2-) + dihydrofolate(2-) <=> (6S)-5,6,7,8-tetrahydrofolate + NAD(+) in the intracellular. 5,6,7,8-tetrahydrofolate:NAD+ oxidoreductase (EC 1.5.1.3), encoded by UUR10_0127. KEGG R00936.
- 2 H(+) + 2 NADH(2-) + folate <=> (6S)-5,6,7,8-tetrahydrofolate + 2 NAD(+) in the intracellular. 5,6,7,8-tetrahydrofolate:NAD+ oxidoreductase (EC 1.5.1.3), encoded by UUR10_0127. KEGG R00937.
- H(+) + dihydrofolate(2-) + NADPH <=> NADP(+) + (6S)-5,6,7,8-tetrahydrofolate in the intracellular. 5,6,7,8-tetrahydrofolate:NADP+ oxidoreductase (EC 1.5.1.3), encoded by UUR10_0127. KEGG R00939.
- H(+) + NADPH + folate <=> dihydrofolate(2-) + NADP(+) in the intracellular. dihydrofolate:NADP+ oxidoreductase (EC 1.5.1.3), encoded by UUR10_0127. KEGG R02236.
- 2 H(+) + 2 NADPH + folate <=> 2 NADP(+) + (6S)-5,6,7,8-tetrahydrofolate in the intracellular. 5,6,7,8-tetrahydrofolate:NADP+ oxidoreductase (EC 1.5.1.3), encoded by UUR10_0127. KEGG R00940.

Subsystem: Folate biosynthesis